L-Lactaldehyde Degradation (Aerobic) (SMP0358545)

Organism: Escherichia coli O26:H11 str. 11368
Category: Metabolite Pathway / Metabolic
Propagated by homology from SMP0002085

Summary
(S)-lactaldehyde is derived from degradation of L-fucose and rhamnose. (S)-lactaldehyde is converted to lactic acid by lactaldehyde dehydrogenase with NAD as cofactor. L-lactate dehydrogenase dehydrogenates lactic acid to pyruvic acid for the pathway of glycolysis and pyruvate dehydrogenase.

References
PMID 1917845, PMID 9097039, PMID 9278503